Glyoxylate and dicarboxylate metabolism in an organism or community that the file does not name
Subsystem of 1496.5622.PATRIC.KEGGprot.bhi (csbl/cdifficile_diet_interactions), a genome-scale metabolic model of an organism or community that the file does not name. It holds 8 reactions and 19 genes.
The model file names no subsystems; reactions are grouped by the subsystem or pathway that their identifiers have in BiGG, VMH, KEGG or MetaCyc, so a group may be only a fragment of its pathway.
Gene identifiers with a prefix, such as pab:PAB2442, appear to be sequence matches in KEGG and can belong to other species.

reaction | equation | compartment | EC | gene rule | PMID
Nad+ Oxidoreductase | Formate + NAD -> NADH + CO2 | cytosol | 1.17.1.9, 1.2.1.2 | pab:PAB2442 or soh:D1869_01445 or colw:A3Q33_18170 or laqu:R2C4_16760 or tos:Theos_1375 | -
Aminomethyltransferase | NAD + Glycine + Tetrahydrofolate <-> NADH + CO2 + NH3 + 5-10-Methylenetetrahydrofolate | cytosol | 1.4.4.2, 1.8.1.4, 2.1.2.10 | cdc:CD196_0040 or dsl:Dacsa_3563 or cdc:CD196_0669 or cdf:CD630_07290 or cdc:CD196_1581 or cdf:CD630_16570 | -
(R)-Glycerate:NADP+ oxidoreductase | Glycerate + NADP <-> Tartronate semialdehyde + NADPH + H+ | cytosol | 1.1.1.60 | cdc:CD196_2655 | -
2-Hydroxy-3-Oxopropionate Reductase | NAD + Glycerate <-> NADH + H+ + Tartronate semialdehyde | cytosol | 1.1.1.60 | cdc:CD196_2655 | -
CAT | 2 H2O2 -> 2 H2O + O2 | cytosol | 1.11.1.21, 1.11.1.6 | rsa:RSal33209_0845 | -
2-Keto-4-Hydroxyglutaric Aldolase | 4-Hydroxy-2-oxoglutarate <-> Pyruvate + Glyoxalate | cytosol | 4.1.3.16, 4.1.3.42 | cdc:CD196_3441 | -
Phosphoglycolate Phosphatase, Glyoxysomal | 2-Phosphoglycolate + H2O -> Phosphate + Glycolate | cytosol | 3.1.3.18 | cdc:CD196_2412 or cdc:CD196_3397 | -
(S)-2-Hydroxy-Acid Oxidase | O2 + Glycolate -> Glyoxalate + H2O2 | cytosol | 1.1.3.15 | cdf:CD630_11730 or bts:Btus_1991 or drt:Dret_2012 | -

Genes: pab:PAB2442, soh:D1869_01445, colw:A3Q33_18170, laqu:R2C4_16760, tos:Theos_1375, cdc:CD196_0040, dsl:Dacsa_3563, cdc:CD196_0669, cdf:CD630_07290, cdc:CD196_1581, cdf:CD630_16570, cdf:CD630_11730, bts:Btus_1991, drt:Dret_2012, cdc:CD196_2655, rsa:RSal33209_0845, cdc:CD196_3441, cdc:CD196_2412, cdc:CD196_3397